Purine metabolism in Bifidobacterium dentium
Subsystem of 1689.18 (emmamglass/PATHGENN), a genome-scale metabolic model of Bifidobacterium dentium. It holds 64 reactions and 68 genes.
The model file names no subsystems; reactions are grouped by the subsystem or pathway that their identifiers have in BiGG, VMH, KEGG or MetaCyc, so a group may be only a fragment of its pathway.
Gene identifiers with a prefix, such as bde:BDP_0993, appear to be sequence matches in KEGG and can belong to other species.

1. Adp-Ribose Pyrophosphatase (rxn28560_c), EC 3.6.1.-, 3.6.1.13, 3.6.1.21
   ADPribose + H2O => AMP + ribose-5-phosphate + 2 H+  (cytosol)
   Genes: bde:BDP_0993 or bde:BDP_0906

2. Gtp Diphosphokinase (rxn33193_c), EC 2.7.6.5
   GTP + ATP <=> AMP + 2 H+ + Guanosine 5'-triphosphate,3'-diphosphate  (cytosol)
   Genes: bdn:BBDE_1364 or bde:BDP_1398

3. Guanosine-5'-Triphosphate,3'-Diphosphate Pyrophosphatase (rxn33412_c), EC 3.6.1.11, 3.6.1.40
   Guanosine 5'-triphosphate,3'-diphosphate + H2O => Guanosine 3',5'-bis(diphosphate) + Phosphate + H+  (cytosol)
   Genes: gva:HMPREF0424_0667 or bde:BDP_0873 or bde:BDP_1713

4. Guanosine-3',5'-bis(diphosphate) 3'-pyrophosphohydrolase (rxn33062_c), EC 3.1.7.2
   H2O + Guanosine 3',5'-bis(diphosphate) => PPi + GDP  (cytosol)
   Genes: bde:BDP_1398

5. 3.6.4.9-RXN (rxn38233_c), EC 3.6.1.15, 3.6.1.3, 3.6.1.5
   H2O + ATP => ADP + Phosphate + H+  (cytosol)
   Genes: cuj:CUL131002_1786 or bde:BDP_1759 or cmq:B840_02390 or aaxa:NCTC10138_00241 or sur:STAUR_7018 or bll:BLJ_0241

6. 5'-Nucleotidase (rxn31973_c), EC 3.1.3.5
   H2O + AMP => Phosphate + Adenosine  (cytosol)
   Genes: bih:BIP78_1623 or bde:BDP_1244 or bdn:BBDE_1648 or ido:I598_0456

7. N-Ribosyladenine Ribohydrolase (rxn37586_c), EC 3.2.2.1, 3.2.2.7
   Adenosine + H2O <=> Adenine + beta-D-Ribofuranose  (cytosol)
   Genes: bdn:BBDE_1529 or bde:BDP_2026 or bde:BDP_1920

8. ADENPRIBOSYLTRAN-RXN (rxn38024_c), EC 2.4.2.7, 2.4.2.8
   PRPP + Adenine => PPi + AMP + H+  (cytosol)
   Genes: syf:Synpcc7942_2454 or bdn:BBDE_0522 or bde:BDP_1173

9. Inosinase (rxn37600_c), EC 3.2.2.1, 3.2.2.2
   Inosine + H2O <=> HYXN + beta-D-Ribofuranose  (cytosol)
   Genes: bdn:BBDE_1529 or bde:BDP_2026 or bde:BDP_1920

10. Hypoxanthine Phosphoribosyltransferase (rxn32969_c), EC 2.4.2.8
   PRPP + HYXN => PPi + H+ + IMP  (cytosol)
   Genes: bdn:BBDE_0522

11. 5'-AMP nucleotidase (rxn30907_c), EC 3.1.3.5, 3.1.3.99
   IMP + H2O <=> Phosphate + Inosine  (cytosol)
   Genes: bih:BIP78_1623 or bde:BDP_1244 or bdn:BBDE_1648 or ido:I598_0456

12. Adenosine Deaminase (rxn31942_c), EC 3.5.4.4
   H2O + H+ + Adenosine <=> NH3 + Inosine  (cytosol)
   Genes: bde:BDP_1358

13. IMP dehydrogenase (rxn27944_c), EC 1.1.1.205
   H2O + NAD + IMP <=> NADH + H+ + XMP  (cytosol)
   Genes: bdn:BBDE_0594 or bde:BDP_1206 or tpie:A7C91_05305

14. Gmp Synthetase (rxn27919_c), EC 6.3.4.1, 6.3.5.2
   XMP + ATP + NH3 => GMP + PPi + AMP + 3 H+  (cytosol)
   Genes: bde:BDP_1005 or bde:BDP_0316

15. 5'-AMP nucleotidase (rxn30908_c), EC 3.1.3.5
   H2O + GMP <=> Phosphate + Guanosine  (cytosol)
   Genes: bih:BIP78_1623 or bde:BDP_1244 or bdn:BBDE_1648 or ido:I598_0456

16. Guanosine ribohydrolase (rxn15229_c), EC 3.2.2.1
   Guanosine + H2O <=> Guanine + beta-D-Ribofuranose  (cytosol)
   Genes: bdn:BBDE_1529 or bde:BDP_2026 or bde:BDP_1920

17. Diphosphate 5-Phospho-Alpha-D-Ribosyltransferase (rxn32386_c), EC 2.4.2.22, 2.4.2.7, 2.4.2.8
   PRPP + Guanine => PPi + H+ + GMP  (cytosol)
   Genes: syf:Synpcc7942_2454 or bdn:BBDE_0522 or bde:BDP_1011 or bde:BDP_1173

18. Guanylate Kinase (rxn32176_c), EC 2.7.4.8
   ATP + H+ + GMP <=> ADP + GDP  (cytosol)
   Genes: bdn:BBDE_0709

19. GMP synthase (rxn38134_c), EC 6.3.5.2
   H2O + ATP + L-Glutamine + XMP => PPi + AMP + L-Glutamate + 3 H+ + GMP  (cytosol)
   Genes: bde:BDP_1005 or bde:BDP_0316

20. Xanthosine 5'-Phosphate Phosphohydrolase (rxn33762_c), EC 3.1.3.5
   H2O + XMP => Phosphate + Xanthosine  (cytosol)
   Genes: bih:BIP78_1623 or bde:BDP_1244 or bdn:BBDE_1648 or ido:I598_0456

21. RXN0-363 (rxn32246_c), EC 3.2.2.1, 3.2.2.8
   Xanthosine + H2O <=> D-Ribose + XAN  (cytosol)
   Genes: bdn:BBDE_1529 or bde:BDP_2026

22. Xmp:Pyrophosphate Phosphoribosyltransferase (rxn33365_c), EC 2.4.2.22, 2.4.2.8
   PRPP + XAN => PPi + H+ + XMP  (cytosol)
   Genes: bdn:BBDE_0522 or bde:BDP_1011

23. xanthine:NAD+ oxidoreductase (rxn01522_c), EC 1.1.1.204, 1.17.1.4
   H2O + NAD + XAN <=> Urate + NADH + H+  (cytosol)

24. Urate,Nadh:Oxygen Oxidoreductase (5-Hydroxyisourate Forming) (rxn16356_c), EC 1.14.13.113
   Urate + NADH + O2 + H+ => 5-Hydroxyisourate + H2O + NAD  (cytosol)
   Genes: kgy:EHF36_08190

25. ADENYLOSUCCINATE-SYNTHASE-RXN (rxn27686_c), EC 6.3.4.4
   GTP + L-Aspartate + IMP => Phosphate + GDP + 2 H+ + Adenylosuccinate  (cytosol)
   Genes: bde:BDP_0089

26. 6-N-(1,2-dicarboxyethyl)AMP AMP-lyase (rxn27708_c), EC 4.3.2.2
   Adenylosuccinate <=> AMP + Fumarate  (cytosol)
   Genes: bde:BDP_0760

27. 6-N-(1,2-Dicarboxyethyl)Amp Amp-Lyase (rxn35698_c), EC 4.3.2.2
   SAICAR <=> Fumarate + AICAR  (cytosol)
   Genes: bde:BDP_0760

28. 10-Formyltetrahydrofolate:5'-phosphoribosyl-5-amino-4- (rxn27692_c), EC 2.1.2.3
   10-Formyltetrahydrofolate + AICAR <=> FAICAR + Tetrahydrofolate  (cytosol)
   Genes: bde:BDP_1169

29. Phosphoribosylglycinamide Formyltransferase (rxn32750_c), EC 2.1.2.2
   10-Formyltetrahydrofolate + GAR <=> H+ + Tetrahydrofolate + N-Formyl-GAR  (cytosol)
   Genes: bdn:BBDE_0696

30. Phosphoribosylformylglycinamidine Synthase (rxn32174_c), EC 6.3.5.3
   H2O + ATP + L-Glutamine + N-Formyl-GAR => 5'-Phosphoribosylformylglycinamidine + ADP + Phosphate + L-Glutamate + H+  (cytosol)
   Genes: bde:BDP_0725

31. Phosphoribosylformylglycinamidine Cyclo-Ligase (rxn32851_c), EC 6.3.3.1
   ATP + 5'-Phosphoribosylformylglycinamidine <=> ADP + Phosphate + H+ + AIR  (cytosol)
   Genes: bde:BDP_0719

32. 5-Amino-1-(5-Phospho-D-Ribosyl)Imidazole:Carbon-Dioxide Ligase (Adp-Forming) (rxn05114_c), EC 6.3.4.18
   AIR + ATP + H2CO3 => 5-phosphoribosyl-5-carboxyaminoimidazole + ADP + Phosphate + 2 H+  (cytosol)
   Genes: bde:BDP_0715

33. IMP 1,2-hydrolase (decyclizing) (rxn30710_c), EC 2.1.2.3, 3.5.4.10
   FAICAR => H2O + IMP  (cytosol)
   Genes: bde:BDP_1169

34. 2'-Deoxyadenosine 5'-monophosphate phosphohydrolase (rxn33474_c), EC 3.1.3.5
   dAMP + H2O => Deoxyadenosine + Phosphate  (cytosol)
   Genes: bih:BIP78_1623 or bde:BDP_1244 or bdn:BBDE_1648 or ido:I598_0456

35. Deoxyadenosine Aminohydrolase (rxn32204_c), EC 3.5.4.4
   H2O + H+ + Deoxyadenosine <=> Deoxyinosine + NH3  (cytosol)
   Genes: bde:BDP_1358

36. 2'-Deoxyinosine-5'-triphosphate pyrophosphohydrolase (rxn02518_c), EC 3.6.1.-, 3.6.1.19
   dITP + H2O => dIMP + PPi + 2 H+  (cytosol)
   Genes: bde:BDP_0331 or bde:BDP_1344 or cst:CLOST_0588

37. GTP diphosphohydrolase (diphosphate-forming) (rxn33568_c), EC 3.6.1.19, 3.6.1.8
   H2O + GTP => PPi + 2 H+ + GMP  (cytosol)
   Genes: bde:BDP_0331 or bde:BDP_1344 or cst:CLOST_0588

38. Inosine 5'-triphosphate pyrophosphohydrolase (rxn32148_c), EC 3.6.1.-, 3.6.1.19, 3.6.1.8
   ITP + H2O => PPi + 2 H+ + IMP  (cytosol)
   Genes: bde:BDP_0331 or bde:BDP_1344 or cst:CLOST_0588

39. Sulfate Adenylyltransferase (rxn33490_c), EC 2.7.7.4
   APS + PPi => Sulfate + ATP  (cytosol)
   Genes: gak:X907_0578 or brk:CWS35_01960 or cth:Cthe_2537 or pmob:HG718_01310 or sno:Snov_3279 or psim:KR76_22530 or bgz:XH91_06245

40. Adenylylsulfate Kinase (rxn27688_c), EC 2.7.1.25
   ATP + APS <=> 3-phosphoadenylylsulfate + ADP + H+  (cytosol)
   Genes: gak:X907_0578 or brk:CWS35_01960 or cth:Cthe_2537 or pmob:HG718_01310 or sno:Snov_3279 or bgz:XH91_06245

41. P1,P4-Bis(5'-nucleosyl)-tetraphosphate nucleotidohydrolase (rxn02020_c), EC 3.6.1.17
   XppppX + H2O => H+ + XMP + XTP  (cytosol)
   Genes: pas:Pars_2202 or pyw:PYWP30_01139

42. XTP pyrophosphohydrolase (rxn01962_c), EC 3.6.1.-, 3.6.1.19, 3.6.1.66
   XTP + H2O => PPi + 2 H+ + XMP  (cytosol)
   Genes: bde:BDP_0331 or bde:BDP_1344 or cst:CLOST_0588

43. Bis(5'-Nucleosyl)-Tetraphosphatase (Asymmetrical) (rxn32324_c), EC 3.6.1.17
   GppppG + H2O => GTP + H+ + GMP  (cytosol)
   Genes: pas:Pars_2202 or pyw:PYWP30_01139

44. APS:ATP adenylyltransferase (rxn35431_c), EC 2.7.7.53
   ATP + APS => Sulfate + H+ + AppppA  (cytosol)
   Genes: marm:YQ22_15820

45. P1,P4-Bis(5'-Adenosyl)-Tetraphosphate Adenylohydrolase (rxn00133_c), EC 3.6.1.17, 3.6.1.61
   AppppA + H2O <=> ATP + AMP + H+  (cytosol)
   Genes: pas:Pars_2202 or pyw:PYWP30_01139

46. ADP:ATP adenylyltransferase (rxn35428_c), EC 2.7.7.53
   ATP + ADP => Phosphate + H+ + AppppA  (cytosol)
   Genes: marm:YQ22_15820

47. 1-(5'-Phosphoribosyl)-5-Amino-4-Imidazolecarboxamide:Pyrophosphate Phosphoribosyltransferase (rxn03039_c), EC 2.4.2.7
   5-Amino-4-imidazolecarboxyamide + PRPP => AICAR + PPi + H+  (cytosol)
   Genes: syf:Synpcc7942_2454 or bde:BDP_1173

48. Adenylate Cyclase, Nucleus (rxn35429_c), EC 4.6.1.1
   ATP => cAMP + PPi + H+  (cytosol)
   Genes: ter:Tery_3412 or lfs:HFV01_24045 or arp:NIES39_A07050 or rhz:RHPLAN_22740 or aba:Acid345_2395 or moc:BB934_28650 or bde:BDP_1935 or mmic:RN08_1798

49. Guanylate Cyclase, Nucleus (rxn35443_c), EC 4.6.1.1, 4.6.1.2
   GTP => cGMP + PPi + H+  (cytosol)
   Genes: ter:Tery_3412 or lfs:HFV01_24045 or arp:NIES39_A07050 or rhz:RHPLAN_22740 or aba:Acid345_2395 or moc:BB934_28650 or bde:BDP_1935 or mmic:RN08_1798

50. Phosphoribosylaminoimidazole-Succinocarboxamide Synthetase (rxn37546_c), EC 6.3.2.6
   5'-Phosphoribosyl-4-carboxy-5-aminoimidazole + ATP + L-Aspartate => ADP + Phosphate + 2 H+ + SAICAR  (cytosol)
   Genes: bdn:BBDE_0695

51. 5-carboxyamino-1-(5-phospho-D-ribosyl)imidazole carboxymutase (rxn05115_c), EC 5.4.99.18
   5'-Phosphoribosyl-4-carboxy-5-aminoimidazole => 5-phosphoribosyl-5-carboxyaminoimidazole + H+  (cytosol)
   Genes: bde:BDP_0714

52. 2'-Deoxyguanosine 5'-diphosphate:oxidized-thioredoxin (rxn30429_c), EC 1.17.4.1
   GDP + trdrd <=> H2O + dGDP + trdox  (cytosol)
   Genes: naa:Nps_03390

53. Dgmp Phosphotransferase (rxn32939_c), EC 2.7.4.12, 2.7.4.8
   ATP + H+ + dGMP <=> dGDP + ADP  (cytosol)
   Genes: bdn:BBDE_0709

54. dATP:pyruvate O2-phosphotransferase (rxn35430_c), EC 2.7.1.40
   Phosphoenolpyruvate + H+ + dGDP <=> Pyruvate + dGTP  (cytosol)
   Genes: bde:BDP_0904

55. GTP:pyruvate 2-O-phosphotransferase (rxn35442_c), EC 2.7.1.40
   GDP + Phosphoenolpyruvate + H+ <=> Pyruvate + GTP  (cytosol)
   Genes: bde:BDP_0904

56. dATP:pyruvate 2-O-phosphotransferase (rxn35439_c), EC 2.7.1.40
   Phosphoenolpyruvate + H+ + dADP <=> dATP + Pyruvate  (cytosol)
   Genes: bde:BDP_0904

57. 2'-Deoxyguanosine 5'-triphosphate diphosphohydrolase (rxn32974_c), EC 3.6.1.-, 3.6.1.19
   dGTP + H2O => PPi + 2 H+ + dGMP  (cytosol)
   Genes: bde:BDP_0331 or bde:BDP_1344 or cst:CLOST_0588

58. 2'-Deoxyguanosine 5'-monophosphate phosphohydrolase (rxn32378_c), EC 3.1.3.5
   dGMP + H2O => Deoxyguanosine + Phosphate  (cytosol)
   Genes: bih:BIP78_1623 or bde:BDP_1244 or bdn:BBDE_1648 or ido:I598_0456

59. dGTP triphosphohydrolase (rxn01352_c), EC 3.1.5.1
   H2O + dGTP <=> Triphosphate + Deoxyguanosine + H+  (cytosol)
   Genes: bdn:BBDE_0649

60. 2'-Deoxyadenosine 5'-diphosphate:oxidized-thioredoxin (rxn30428_c), EC 1.17.4.1
   ADP + trdrd <=> dADP + H2O + trdox  (cytosol)
   Genes: naa:Nps_03390

61. Atp:Damp Phosphotransferase (rxn32473_c), EC 2.7.4.11, 2.7.4.3
   ATP + H+ + dAMP <=> ADP + dADP  (cytosol)
   Genes: bde:BDP_0452

62. Glutamine Ribosylpyrophosphate 5-Phosphate Amidotransferase (rxn28100_c), EC 2.4.2.14
   H2O + L-Glutamine + PRPP => PPi + L-Glutamate + H+ + 5-Phosphoribosylamine  (cytosol)
   Genes: bdn:BBDE_0690

63. Phosphoribosylglycinamide Synthetase (rxn27916_c), EC 6.3.4.13
   5-Phosphoribosylamine + ATP + Glycine => ADP + Phosphate + H+ + GAR  (cytosol)
   Genes: bde:BDP_0718

64. Adenylokinase (rxn27685_c), EC 2.7.4.3
   ATP + AMP + H+ <=> 2 ADP  (cytosol)
   Genes: bde:BDP_0452

Genes: bde:BDP_0993, bde:BDP_0906, gva:HMPREF0424_0667, bde:BDP_0873, bde:BDP_1713, bdn:BBDE_1364, bde:BDP_1398, bdn:BBDE_1529, bde:BDP_2026, bde:BDP_1920, cuj:CUL131002_1786, bde:BDP_1759, cmq:B840_02390, aaxa:NCTC10138_00241, sur:STAUR_7018, bll:BLJ_0241, bde:BDP_1005, bde:BDP_0316, bih:BIP78_1623, bde:BDP_1244, bdn:BBDE_1648, ido:I598_0456, bde:BDP_0331, bde:BDP_1344, cst:CLOST_0588, gak:X907_0578, brk:CWS35_01960, cth:Cthe_2537, pmob:HG718_01310, sno:Snov_3279, psim:KR76_22530, bgz:XH91_06245, bde:BDP_0760, bdn:BBDE_0696, pas:Pars_2202, pyw:PYWP30_01139, marm:YQ22_15820, syf:Synpcc7942_2454, bdn:BBDE_0522, bde:BDP_1173, bde:BDP_1011, bdn:BBDE_0709, ter:Tery_3412, lfs:HFV01_24045, arp:NIES39_A07050, rhz:RHPLAN_22740, aba:Acid345_2395, moc:BB934_28650, bde:BDP_1935, mmic:RN08_1798, bde:BDP_0718, bdn:BBDE_0594, bde:BDP_1206, tpie:A7C91_05305, bdn:BBDE_0649, bdn:BBDE_0695, bde:BDP_1169, bde:BDP_1358, bde:BDP_0714, bde:BDP_0715, naa:Nps_03390, bde:BDP_0089, bde:BDP_0725, bde:BDP_0904, bdn:BBDE_0690, kgy:EHF36_08190, bde:BDP_0719, bde:BDP_0452